Pathway: Chloroalkane and chloroalkene degradation - Brucella sp. 09RB8471
KEGG pathway brj00625
Organism: Brucella sp. 09RB8471 (Prokaryotes > Bacteria > Alphaproteobacteria > Brucella)
Genes are placed on KEGG's reference pathway by orthology. The organism may not use every step.
Class: Metabolism > Xenobiotics biodegradation and metabolism

[Reactions]
Chloroacetaldehyde => Chloroacetic acid. Chloroacetaldehyde + NAD+ + H2O <=> Chloroacetic acid + NADH + H+ (R05286, EC 1.2.1.3). Catalysed by aldehyde dehydrogenase (NAD+): BKD03_03360, BKD03_05645.
Chloroacetic acid => Glycolate. Chloroacetic acid + H2O <=> Glycolate + Hydrochloric acid (R05287, EC 3.8.1.2). Catalysed by 2-haloacid dehalogenase: BKD03_08010.
trans-3-Chloro-2-propene-1-ol => trans-3-Chloroallyl aldehyde. trans-3-Chloro-2-propene-1-ol + NAD+ <=> trans-3-Chloroallyl aldehyde + NADH + H+ (R05233, EC 1.1.1.1). Catalysed by S-(hydroxymethyl)glutathione dehydrogenase / alcohol dehydrogenase: BKD03_10195; alcohol dehydrogenase, propanol-preferring: BKD03_09825, BKD03_17095.
trans-3-Chloroallyl aldehyde => trans-3-Chloroacrylic acid. trans-3-Chloroallyl aldehyde + H2O <=> trans-3-Chloroacrylic acid + 2 H+ (R05237, EC 1.2.1.3). Catalysed by aldehyde dehydrogenase (NAD+): BKD03_03360, BKD03_05645.
cis-3-Chloro-2-propene-1-ol => cis-3-Chloroallyl aldehyde. cis-3-Chloro-2-propene-1-ol + NAD+ <=> cis-3-Chloroallyl aldehyde + NADH + H+ (R05234, EC 1.1.1.1). Catalysed by S-(hydroxymethyl)glutathione dehydrogenase / alcohol dehydrogenase: BKD03_10195; alcohol dehydrogenase, propanol-preferring: BKD03_09825, BKD03_17095.
cis-3-Chloroallyl aldehyde => cis-3-Chloroacrylic acid. cis-3-Chloroallyl aldehyde + H2O <=> cis-3-Chloroacrylic acid + 2 H+ (R05238, EC 1.2.1.3). Catalysed by aldehyde dehydrogenase (NAD+): BKD03_03360, BKD03_05645.
